Path2Models BMID000000140635: Nitrogen metabolism
Organism: Clostridium perfringens (strain 13 / Type A)
16 reactions and 11 genes.
The model assigns no subsystems; reactions are grouped by the KEGG pathway of their KEGG reaction, so a group may be only a fragment of its pathway. Arrows are two-way because the pipeline did not curate directions.

reaction | equation | compartment | EC | gene rule | PMID
MNXR32767_i: L-Glutamate:ammonia ligase (ADP-forming) | H(+) + L-glutamine zwitterion + ADP + phosphate <-> NH4(+) + ATP + L-glutamate | intracellular | 6.3.1.2 | CPE2569 or CPE0591 or CPE1995 | -
MNXR31609_i: L-Glutamate:NADP+ oxidoreductase (transaminating) | H(+) + 2-oxoglutarate + L-glutamine zwitterion + NADPH <-> NADP(+) + 2 L-glutamate | intracellular | 1.4.1.13 | CPE1254 or CPE2461 or CPE1518 or CPE1670 | -
MNXR31608_i: L-glutamate:NAD+ oxidoreductase (transaminating) | H(+) + NADH(2-) + 2-oxoglutarate + L-glutamine zwitterion <-> NAD(+) + 2 L-glutamate | intracellular | 1.4.1.14 | CPE1254 or CPE2461 or CPE1518 or CPE1670 | -
MNXR33333_i: L-Glutamate:NADP+ oxidoreductase (deaminating) | H2O + NADP(+) + L-glutamate <-> H(+) + NH4(+) + 2-oxoglutarate + NADPH | intracellular | 1.4.1.13, 1.4.1.2, 1.4.1.3, 1.4.1.4 | CPE1518 or CPE1254 or CPE1670 or CPE2461 | -
MNXR32818_i: L-glutamate:NAD+ oxidoreductase (deaminating) | H2O + NAD(+) + L-glutamate <-> H(+) + NADH(2-) + NH4(+) + 2-oxoglutarate | intracellular | 1.4.1.2, 1.4.1.3, 1.4.1.4 | CPE1518 or CPE1254 or CPE1670 or CPE2461 | -
MNXR10236_i: nitrite:NAD+ oxidoreductase | H(+) + NADH(2-) + nitrate <-> nitrite + H2O + NAD(+) | intracellular | 1.17.3.2, 1.7.1.1, 1.7.1.2 | CPE1797 | -
MNXR55793_i: NIRBD-RXN.c | 5 H(+) + 3 NADH(2-) + nitrite <-> NH4(+) + 2 H2O + 3 NAD(+) | intracellular | 1.6.6.-, 1.7.1.4 | CPE0547 | -
MNXR56716_i: Ammonia:ferredoxin oxidoreductase | 7 H(+) + nitrite + 6 reduced ferredoxin <-> NH4(+) + 6 oxidized ferredoxin + 2 H2O | intracellular | 1.7.7.1 | CPE0547 | -
MNXR7602_i: nitrite:ferredoxin oxidoreductase | nitrite + 2 oxidized ferredoxin + H2O <-> 2 reduced ferredoxin + nitrate | intracellular | 1.7.7.2 | CPE1797 | -
MNXR56726_i: nitrite:acceptor oxidoreductase | nitrite + H2O + an oxidized electron acceptor <-> nitrate + AH2 | intracellular | 1.7.99.4 | CPE1797 | -
MNXR6576_i: nitrite:NADP+ oxidoreductase | H(+) + nitrate + NADPH <-> nitrite + H2O + NADP(+) | intracellular | 1.7.1.1, 1.7.1.2, 1.7.1.3 | CPE1797 | -
MNXR55794_i: Nitrite reductase (NAD(P)H) | 5 H(+) + nitrite + 3 NADPH <-> NH4(+) + 2 H2O + 3 NADP(+) | intracellular | 1.7.1.4 | CPE0547 | -
MNXR6370_i: Carbon-dioxide:ammonia ligase (ADP-forming,carbamate-phosphorylating) | 3 H(+) + carbamoyl phosphate(2-) + 2 ADP + phosphate <-> CO(2) + NH4(+) + H2O + 2 ATP | intracellular | 6.3.4.16 | CPE0171 | -
MNXR2856_i: carbonate hydro-lyase (carbon-dioxide-forming) | H(+) + bicarbonate <-> CO(2) + H2O | intracellular | 1.6.5.4, 4.2.1.1 | CPE0413 | -
MNXR16264_i: ammonia:ferricytochrome-c oxidoreductase | 6 H(+) + nitrite + 6 ferrocytochrome c <-> NH4(+) + 2 H2O + 6 ferricytochrome c | intracellular | 1.7.2.2 | CPE0547 | -
MNXR5992_i: ATP:carbamate phosphotransferase | ATP + carbamate <-> carbamoyl phosphate(2-) + ADP | intracellular | 2.7.2.2, 6.3.4.16 | CPE0171 | -

Genes: CPE1254, CPE2461, CPE1518, CPE1670, CPE2569, CPE0591, CPE1995, CPE1797, CPE0547, CPE0413, CPE0171